Phenylalanine metabolism in an organism or community that the file does not name
Subsystem of marinum_protein (tomstoten/bionetwork_project), a genome-scale metabolic model of an organism or community that the file does not name. It holds 3 reactions and 4 genes.
The model file names no subsystems; reactions are grouped by the subsystem or pathway that their identifiers have in BiGG, VMH, KEGG or MetaCyc, so a group may be only a fragment of its pathway.
Gene identifiers with a prefix, such as dex:HWD60_13890, appear to be sequence matches in KEGG and can belong to other species.

- (3S)-3-Hydroxyadipyl-CoA ⇌ 5-Carboxy-2-pentenoyl-CoA + H2O in the cytosol. 2,3-Dehydroadipyl-Coa Hydratase (EC 4.2.1.17), encoded by dex:HWD60_13890.
- Phenylpyruvate + L-Glutamate ⇌ 2-Oxoglutarate + L-Phenylalanine in the cytosol. Phenylalanine Transaminase (EC 2.6.1.1, 2.6.1.5, 2.6.1.57), encoded by gtn:GTNG_2132 or mdv:C5Q96_00430.
- 2-Phenylacetamide + H2O + H+ ⇌ PACT + NH3 in the cytosol. 2-phenylacetamide amidohydrolase (EC 3.5.1.4), encoded by lagg:B0E33_10030.